SRR9274844.asm1 (Gibbons-Lab/2021_microbiome_course_data): 4 hydroxyphenylacetate catabolism
Organism: an organism or community that the file does not name
9 reactions and 6 genes.
The model file names no subsystems; reactions are grouped by the subsystem or pathway that their identifiers have in BiGG, VMH, KEGG or MetaCyc, so a group may be only a fragment of its pathway.

reaction | equation | compartment | EC | gene rule | PMID
4HOXPACMON: 4 hydroxyphenylacetate 3 monooxygenase nadh | 4 Hydroxyphenylacetic acid C8H8O3 + H+ + NADH + O2 -> 3-4-Dihydroxyphenylacetate + H2O + NAD+ | cytosol | 1.14.14.9 | k141_500_40 | -
34DHPACDO: 3 4 dihydroxyphenylacetate 2 3 dioxygenase | 3-4-Dihydroxyphenylacetate + O2 -> 2-Hydroxy-5-carboxymethylmuconate-Semialdehyde + H+ | cytosol | 1.13.11.15 | - | -
CMCMSAD: 4 carboxy 2 hydroxymuconate 6 semialdehyde dehydrogenase | 2-Hydroxy-5-carboxymethylmuconate-Semialdehyde + H2O + NAD+ -> 5-Carboxymethyl-2-hydroxymuconate + 2 H+ + NADH | cytosol | 1.1.1.312, 1.2.1.60 | k141_1570_59 or k141_1634_54 | -
CMHMI: 5 carboxymethyl 2 hydroxymuconate delta isomerase | 5-Carboxymethyl-2-hydroxymuconate -> 5-Carboxy-2-oxohept-3-enedioate | cytosol | 5.3.3.10 | - | -
OPTCCL: 5 carboxy 2 oxohept 3 enedioate decarboxylation | 5-Carboxy-2-oxohept-3-enedioate + H+ -> 2-Hydroxyhepta-2-4-dienedioate + CO2 | cytosol | - | k141_1615_21 | -
2HH24DDH: 2hh24dd hydratase | 2-Hydroxyhepta-2-4-dienedioate + H2O -> 4-Hydroxy-2-ketopimelate | cytosol | - | k141_661_6 | -
4H2KPILY: 4h2kpi Lyase | 4-Hydroxy-2-ketopimelate -> Pyruvate + Succinic semialdehyde | cytosol | 4.1.2.52 | k141_248_60 | -
HPA3MO: 4 hydroxyphenylacetate 3 monooxygenase nadh | 4-Hydroxyphenylacetate + H+ + NADH + O2 -> 3-4-Dihydroxyphenylacetate + H2O + NAD+ | cytosol | 1.14.14.9 | k141_500_40 | -
DHPDO: 3 4 dihydroxyphenylacetate 2 3 dioxygenase | 3-4-Dihydroxyphenylacetate + O2 -> 2-Hydroxy-5-carboxymethylmuconate-Semialdehyde + H+ | cytosol | 1.13.11.15 | - | -

Genes: k141_661_6, k141_248_60, k141_500_40, k141_1570_59, k141_1634_54, k141_1615_21